Alanine and aspartate metabolism in Bacteroides salyersiae WAL 10018 = DSM 18765 = JCM 12988
Subsystem of AGORA 1.03 Bacteroides salyersiae WAL 10018 = DSM 18765 = JCM 12988, a genome-scale metabolic model of Bacteroides salyersiae WAL 10018 = DSM 18765 = JCM 12988. It holds 10 reactions and 18 genes.

1. Alanine dehydrogenase (EC 1.4.1.1) (ALAD_R)
   L-alanine + H2O + NAD+ <-> H+ + NADH + Ammonium + pyruvate  (cytosol)
   Genes: g.29562.CDS.2333

2. Alanine Racemase (ALAR), EC 5.1.1.1
   L-alanine <-> D-alanine  (cytosol)
   Genes: 1121101.3.peg.1046

3. D-alanine--D-alanine ligase (EC 6.3.2.4) (ALAALA)
   2 D-alanine + ATP -> ADP + D-Alanyl-D-alanine + H+ + phosphate  (cytosol)
   Genes: unknown gene

4. Argininosuccinate Lyase (ARGSL), EC 4.3.2.1
   N(omega)-(L-Arginino)succinate <-> L-argininium(1+) + Fumarate  (cytosol)
   Genes: 1121101.3.peg.1444

5. argininosuccinate synthase, reversible (ARGSSr)
   L-aspartate(1-) + ATP + L-citrulline <-> AMP + N(omega)-(L-Arginino)succinate + H+ + Diphosphate  (cytosol)
   Genes: 1121101.3.peg.1431

6. Asparagine Synthase (Glutamine-Hydrolysing) (ASNS1), EC 6.3.5.4
   L-aspartate(1-) + ATP + L-glutamine + H2O -> AMP + L-asparagine + L-glutamate(1-) + H+ + Diphosphate  (cytosol)
   Genes: 1121101.3.peg.108

7. L-Asparagine Amidohydrolase / Cyanoamino Acid Metabolism / Nitrogen Metabolism Ec:3.5.1.1 Ec:3.5.1.38 (r0127)
   L-asparagine + H2O -> L-aspartate(1-) + Ammonium  (cytosol)
   Genes: 1121101.3.peg.130 or 1121101.3.peg.1306 or 1121101.3.peg.2282

8. asparagine synthetase (ASNS2), EC 6.3.1.1, 6.3.5.4
   L-aspartate(1-) + ATP + Ammonium -> AMP + L-asparagine + H+ + Diphosphate  (cytosol)
   Genes: 1121101.3.peg.3925

9. L-aspartase (ASPT), EC 4.3.1.1
   L-aspartate(1-) -> Fumarate + Ammonium  (cytosol)
   Genes: 1121101.3.peg.1305 or 1121101.3.peg.1336 or 1121101.3.peg.3016

10. Aspartate Transaminase (ASPTA), EC 2.6.1.1
   2-Oxoglutarate + L-aspartate(1-) <-> L-glutamate(1-) + Oxaloacetate  (cytosol)
   Genes: 1121101.3.peg.1319 or 1121101.3.peg.1460 or 1121101.3.peg.1717 or 1121101.3.peg.2850 or 1121101.3.peg.3497 or 1121101.3.peg.3988